One subsystem of smallmodel (opencobra/cobratoolbox), a genome-scale metabolic model of an organism or community that the file does not name: 12 reactions.
The model file names no subsystems; reactions are grouped by the subsystem or pathway that their identifiers have in BiGG, VMH, KEGG or MetaCyc, so a group may be only a fragment of its pathway.

reaction | equation | compartment | EC | gene rule | PMID
Choline Dehydrogenase (FAD Acceptor), Mitochondrial | FAD + Choline C5H14NO -> FADH2 + Betaine aldehyde | mitochondrion | 1.1.99.1 | - | -
Betaine-Aldehyde Dehydrogenase, Mitochondrial | H2O + NAD+ + Betaine aldehyde -> NADH + Glycine betaine | mitochondrion | 1.2.1.8 | - | -
Dimethylglycine Dehydrogenase, Mitochondrial | H2O + FAD + N,N-Dimethylglycine -> FADH2 + Formaldehyde + Sarcosine C3H7NO2 | mitochondrion | - | - | -
Glycine Hydroxymethyltransferase, Reversible, Mitochondrial | 5,6,7,8-Tetrahydrofolate + L-Serine <-> H2O + Glycine + 5,10-Methylenetetrahydrofolate | mitochondrion | 2.1.2.1 | - | -
5-Aminolevulinate Synthase | Glycine + Succinyl-CoA -> CoA + CO2 + 5-Amino-4-oxopentanoate | mitochondrion | 2.3.1.37 | - | -
Glycine-Cleavage Complex (Lipoamide), Mitochondrial | Glycine + Lipoamide C8H15NOS2 <-> CO2 + S aminomethyldihydrolipoamide C9H21N2OS2 | mitochondrion | 1.4.4.2 | - | -
Glycine-Cleavage System (Lipoamide) Irreversible, Mitochondrial | 5,6,7,8-Tetrahydrofolate + S aminomethyldihydrolipoamide C9H21N2OS2 -> Ammonium + 5,10-Methylenetetrahydrofolate + Dihydrolipoamide C8H17NOS2 | mitochondrion | 2.1.2.10 | - | -
Glycine-Cleavage Complex (Lipoylprotein), Mitochondrial | Glycine + Lipoylprotein S2X <-> CO2 + S Aminomethyldihydrolipoylprotein CH6NS2X | mitochondrion | 1.4.4.2 | - | -
Glycine-Cleavage Complex (Lipoylprotein) Irreversible, Mitochondrial | 5,6,7,8-Tetrahydrofolate + S Aminomethyldihydrolipoylprotein CH6NS2X -> Ammonium + 5,10-Methylenetetrahydrofolate + Dihydrolipolprotein H2S2X | mitochondrion | 2.1.2.10 | - | -
Glycine-Cleavage Complex (Lipoylprotein), Mitochondrial | NAD+ + Dihydrolipolprotein H2S2X <-> NADH + Lipoylprotein S2X | mitochondrion | 1.8.1.4 | - | -
Glycine C-Acetyltransferase | Acetyl-CoA + Glycine <-> CoA + L-2-Amino-3-oxobutanoate | mitochondrion | 2.3.1.29, 2.3.1.37 | - | -
L-2-Amino-3-Oxobutanoate Decarboxylation, Mitochondrial (Spontaneous) | L-2-Amino-3-oxobutanoate -> CO2 + Aminoacetone | mitochondrion | 1.1.1.381 | - | -

Subsystem: Glycine, serine and threonine metabolism